A KEGG organism pathway
Organism: Rhodococcus erythropolis PR4 (Prokaryotes > Bacteria > Actinomycetota > Rhodococcus)
The steps and any description are KEGG's general ones. This genome's genes are matched to them by orthology.

## Reactions
UDP-glucose <=> UDP-glucuronate. UDP-glucose + H2O + 2 NAD+ <=> UDP-glucuronate + 2 NADH + 2 H+ (R00286, EC 1.1.1.22). Catalysed by UDPglucose 6-dehydrogenase: udg (RER_13140), udg (RER_13260), udg (RER_13290).
Xylitol <=> D-Xylulose. Xylitol + NAD+ <=> D-Xylulose + NADH + H+ (R01896, EC 1.1.1.14). Catalysed by L-iditol 2-dehydrogenase: RER_36890, RER_54390.
D-Xylulose <=> D-Xylulose 5-phosphate. ATP + D-Xylulose <=> ADP + D-Xylulose 5-phosphate (R01639, EC 2.7.1.17). Catalysed by xylulokinase: xylB (RER_44740).
D-Glucose 1-phosphate => UDP-glucose. UTP + D-Glucose 1-phosphate <=> Diphosphate + UDP-glucose (R00289, EC 2.7.7.9). Catalysed by UTP--glucose-1-phosphate uridylyltransferase: galU (RER_13030), galU (RER_43890).
2,5-Dioxopentanoate => 2-Oxoglutarate. 2,5-Dioxopentanoate + NAD+ + H2O <=> 2-Oxoglutarate + NADH + H+ (R11768, EC 1.2.1.-). Catalysed by alpha-ketoglutaric semialdehyde dehydrogenase: RER_55650.
D-Ribulose 5-phosphate <=> D-Xylulose 5-phosphate (R01529, EC 5.1.3.1). Catalysed by ribulose-phosphate 3-epimerase: rpe (RER_30190).
D-Ribulose 1-phosphate <=> Glycerone phosphate + Glycolaldehyde (R12696, EC 4.1.2.17). Catalysed by L-fuculose-phosphate aldolase: RER_44490.

The pathway described above: Pentose and glucuronate interconversions - Rhodococcus erythropolis PR4
KEGG pathway rer00040
Class: Metabolism > Carbohydrate metabolism
